Pathway: Metabolic pathways - Polynucleobacter sp. SHI2 (part 3 of 6)
KEGG pathway poly01100
Organism: Polynucleobacter sp. SHI2 (Prokaryotes > Bacteria > Betaproteobacteria > Polynucleobacter)
Derived from the reference map by orthology, which does not show that the pathway is active here.

## Glycine cleavage system (module M00621, complete in this genome)
Step 4: From the substrate of step 2: Glycine + Tetrahydrofolate <=> Ammonia + 5,10-Methylenetetrahydrofolate. Glycine + Tetrahydrofolate + NAD+ <=> 5,10-Methylenetetrahydrofolate + Ammonia + CO2 + NADH + H+ (R01221, EC 1.4.1.27). Catalysed by glycine cleavage system P protein (glycine dehydrogenase): gcvP; dihydrolipoyl dehydrogenase: PSHI2_10240, odhL; glycine cleavage system T protein (aminomethyltransferase): gcvT; glycine cleavage system H protein: gcvH (PSHI2_00290).

## Leucine biosynthesis, 2-oxoisovalerate => 2-oxoisocaproate (module M00432, complete in this genome)
Step 1: 3-Methyl-2-oxobutanoic acid + Acetyl-CoA <=> alpha-Isopropylmalate. alpha-Isopropylmalate + CoA <=> Acetyl-CoA + 3-Methyl-2-oxobutanoic acid + H2O (R01213, EC 2.3.3.13). Catalysed by 2-isopropylmalate synthase: leuA (PSHI2_06400).
Step 2: alpha-Isopropylmalate => (2R,3S)-3-Isopropylmalate. alpha-Isopropylmalate <=> 2-Isopropylmaleate + H2O (R03968, EC 4.2.1.33). Catalysed by 3-isopropylmalate/(R)-2-methylmalate dehydratase large subunit: leuC_1 (PSHI2_12830), leuC_2 (PSHI2_17930); 3-isopropylmalate/(R)-2-methylmalate dehydratase small subunit: leuD_1 (PSHI2_12810), leuD_2 (PSHI2_17940). Then: (2R,3S)-3-Isopropylmalate <=> 2-Isopropylmaleate + H2O (R04001, EC 4.2.1.33). Catalysed by 3-isopropylmalate/(R)-2-methylmalate dehydratase large subunit: leuC_1, leuC_2; 3-isopropylmalate/(R)-2-methylmalate dehydratase small subunit: leuD_1, leuD_2.
Step 3: (2R,3S)-3-Isopropylmalate <=> 4-Methyl-2-oxopentanoate. (2R,3S)-3-Isopropylmalate + NAD+ <=> (2S)-2-Isopropyl-3-oxosuccinate + NADH + H+ (R04426, EC 1.1.1.85). Catalysed by 3-isopropylmalate dehydrogenase: PSHI2_07710, leuB (PSHI2_12800). Then: 4-Methyl-2-oxopentanoate + CO2 <=> (2S)-2-Isopropyl-3-oxosuccinate (R01652). Non-enzymatic.

## Fatty acid biosynthesis, initiation (module M00082, complete in this genome)
Step 1: Acetyl-CoA <=> Malonyl-CoA. ATP + Acetyl-CoA + HCO3- <=> ADP + Orthophosphate + Malonyl-CoA (R00742, EC 6.4.1.2). Catalysed by acetyl-CoA carboxylase, biotin carboxylase subunit: accC (PSHI2_02240); acetyl-CoA carboxylase carboxyl transferase subunit alpha: accA (PSHI2_16050); acetyl-CoA carboxylase carboxyl transferase subunit beta: accD (PSHI2_12730); acetyl-CoA carboxylase biotin carboxyl carrier protein: accB (PSHI2_02250).
Step 2: Malonyl-CoA <=> Malonyl-[acyl-carrier protein]. Malonyl-CoA + Acyl-carrier protein <=> CoA + Malonyl-[acyl-carrier protein] (R01626, EC 2.3.1.39). Catalysed by [acyl-carrier-protein] S-malonyltransferase: fabD-1 (PSHI2_14440).
Step 3: From the substrate of step 1: Acetyl-CoA <=> Acetyl-[acyl-carrier protein]. Reaction R01624. No gene is listed for this step.
Step 4: Acetyl-[acyl-carrier protein] + Malonyl-[acyl-carrier protein] <=> Acetoacetyl-[acp]. Reaction R04355 (fabF), as in step 1 of module M00083.
  Alternative to steps 3-4: Acetyl-CoA + Malonyl-[acyl-carrier protein] <=> Acetoacetyl-[acp]. Acetyl-CoA + Malonyl-[acyl-carrier protein] <=> Acetoacetyl-[acp] + CoA + CO2 (R10707, EC 2.3.1.180). Catalysed by 3-oxoacyl-[acyl-carrier-protein] synthase III: fabH (PSHI2_14450).

## dTDP-L-Rha biosynthesis, Glc-1P => dTDP-L-Rha (module M00793, complete in this genome)
Step 1: D-Glucose 1-phosphate <=> dTDP-glucose. dTTP + D-Glucose 1-phosphate <=> Diphosphate + dTDP-glucose (R02328, EC 2.7.7.24). Catalysed by glucose-1-phosphate thymidylyltransferase: rmlA (PSHI2_02950).
Step 2: dTDP-glucose <=> dTDP-4-oxo-6-deoxy-D-glucose. dTDP-glucose <=> dTDP-4-oxo-6-deoxy-D-glucose + H2O (R06513, EC 4.2.1.46). Catalysed by dTDP-glucose 4,6-dehydratase: rmlB (PSHI2_02930).
Step 3: dTDP-4-oxo-6-deoxy-D-glucose <=> dTDP-4-dehydro-beta-L-rhamnose (R06514, EC 5.1.3.13). Catalysed by dTDP-4-dehydrorhamnose 3,5-epimerase: PSHI2_02960.
Step 4: dTDP-4-dehydro-beta-L-rhamnose <=> dTDP-L-rhamnose. dTDP-L-rhamnose + NADP+ <=> dTDP-4-dehydro-beta-L-rhamnose + NADPH + H+ (R02777, EC 1.1.1.133). Catalysed by dTDP-4-dehydrorhamnose reductase: PSHI2_02940.

## Lipoic acid biosynthesis, plants and bacteria, octanoyl-ACP => dihydrolipoyl-E2/H (module M00881, complete in this genome)
Step 1: Octanoyl-[acp] <=> [Lipoyl-carrier protein E2]-N6-octanoyl-L-lysine. Octanoyl-[acp] + Lipoyl-carrier protein E2 <=> [Lipoyl-carrier protein E2]-N6-octanoyl-L-lysine + Acyl-carrier protein (R12427, EC 2.3.1.181). Catalysed by lipoyl(octanoyl) transferase: lipB (PSHI2_22570).
Step 2: [Lipoyl-carrier protein E2]-N6-octanoyl-L-lysine <=> Enzyme N6-(dihydrolipoyl)lysine. [Lipoyl-carrier protein E2]-N6-octanoyl-L-lysine + [Fe-S] cluster scaffold protein carrying a [4Fe-4S]2+ cluster + 2 S-Adenosyl-L-methionine + 2 Reduced [2Fe-2S] ferredoxin + 8 H+ <=> Enzyme N6-(dihydrolipoyl)lysine + [Fe-S] cluster scaffold protein + 2 Hydrogen sulfide + 4 Fe2+ + 2 L-Methionine + 2 5'-Deoxyadenosine + 2 Oxidized [2Fe-2S] ferredoxin (R12423, EC 2.8.1.8). Catalysed by lipoyl synthase: lipA (PSHI2_22560).
Step 3: From the substrate of step 1: Octanoyl-[acp] <=> [Glycine cleavage system H]-N6-octanoyl-L-lysine. Octanoyl-[acp] + Glycine cleavage system H <=> [Glycine cleavage system H]-N6-octanoyl-L-lysine + Acyl-carrier protein (R12428, EC 2.3.1.181). Catalysed by lipoyl(octanoyl) transferase: lipB.
Step 4: [Glycine cleavage system H]-N6-octanoyl-L-lysine <=> Dihydrolipoylprotein. [Glycine cleavage system H]-N6-octanoyl-L-lysine + [Fe-S] cluster scaffold protein carrying a [4Fe-4S]2+ cluster + 2 S-Adenosyl-L-methionine + 2 Reduced [2Fe-2S] ferredoxin + 8 H+ <=> Dihydrolipoylprotein + [Fe-S] cluster scaffold protein + 2 Hydrogen sulfide + 4 Fe2+ + 2 L-Methionine + 2 5'-Deoxyadenosine + 2 Oxidized [2Fe-2S] ferredoxin (R12424, EC 2.8.1.8). Catalysed by lipoyl synthase: lipA.

## UDP-MurNAc biosynthesis, anhMurNAc => UDP-MurNAc (module M00996, complete in this genome)
Step 1: 1,6-Anhydro-N-acetyl-beta-muramate <=> N-Acetylmuramic acid 6-phosphate. ATP + 1,6-Anhydro-N-acetyl-beta-muramate + H2O <=> ADP + N-Acetylmuramic acid 6-phosphate (R12755, EC 2.7.1.170). Catalysed by anhydro-N-acetylmuramic acid kinase: anmK (PSHI2_21740).
Step 2: N-Acetylmuramic acid 6-phosphate <=> N-Acetylmuramate. N-Acetylmuramic acid 6-phosphate + H2O <=> N-Acetylmuramate + Orthophosphate (R11785, EC 3.1.3.105). Catalysed by N-acetyl-D-muramate 6-phosphate phosphatase: gph-1 (PSHI2_15070).
Step 3: N-Acetylmuramate <=> N-Acetylmuramic acid alpha-1-phosphate. N-Acetylmuramate + ATP <=> N-Acetylmuramic acid alpha-1-phosphate + ADP (R11024, EC 2.7.1.221). Catalysed by N-acetylmuramate 1-kinase: PSHI2_21620.
Step 4: N-Acetylmuramic acid alpha-1-phosphate <=> UDP-N-acetylmuramate. N-Acetylmuramic acid alpha-1-phosphate + UTP <=> UDP-N-acetylmuramate + Diphosphate (R11025, EC 2.7.7.99). Catalysed by N-acetyl-alpha-D-muramate 1-phosphate uridylyltransferase: PSHI2_21630.

## Serine biosynthesis, glycerate-3P => serine (module M00020, complete in this genome)
Step 1: 3-Phospho-D-glycerate <=> 3-Phosphonooxypyruvate. 3-Phospho-D-glycerate + NAD+ <=> 3-Phosphonooxypyruvate + NADH + H+ (R01513, EC 1.1.1.95). Catalysed by D-3-phosphoglycerate dehydrogenase / 2-oxoglutarate reductase: serA (PSHI2_04370).
Step 2: 3-Phosphonooxypyruvate <=> O-Phospho-L-serine. O-Phospho-L-serine + 2-Oxoglutarate <=> 3-Phosphonooxypyruvate + L-Glutamate (R04173, EC 2.6.1.52). Catalysed by phosphoserine aminotransferase: serC-1 (PSHI2_15030).
Step 3: O-Phospho-L-serine <=> L-Serine. O-Phospho-L-serine + H2O <=> L-Serine + Orthophosphate (R00582, EC 3.1.3.3). Catalysed by phosphoserine phosphatase: PSHI2_11680.

## Phenylalanine biosynthesis, chorismate => phenylpyruvate => phenylalanine (module M00024, complete in this genome)
Step 1: Chorismate <=> Prephenate (R01715, EC 5.4.99.5). Catalysed by chorismate mutase / prephenate dehydratase: PSHI2_15020.
Step 2: Prephenate <=> Phenylpyruvate. Prephenate <=> Phenylpyruvate + H2O + CO2 (R01373, EC 4.2.1.51). Catalysed by chorismate mutase / prephenate dehydratase: PSHI2_15020.
Step 3: Phenylpyruvate <=> L-Phenylalanine. L-Phenylalanine + 2-Oxoglutarate <=> Phenylpyruvate + L-Glutamate (R00694, EC 2.6.1.57, 2.6.1.9). Catalysed by histidinol-phosphate aminotransferase: hisC1, hisC2; aromatic-amino-acid transaminase: aspC (PSHI2_08700).

## Tyrosine biosynthesis, chorismate => HPP => tyrosine (module M00025, complete in this genome)
Step 1: Chorismate <=> Prephenate. Reaction R01715 (PSHI2_15020), as in step 1 of module M00024.
Step 2: Prephenate <=> 3-(4-Hydroxyphenyl)pyruvate. Prephenate + NAD+ <=> 3-(4-Hydroxyphenyl)pyruvate + CO2 + NADH + H+ (R01728, EC 1.3.1.12). Catalysed by prephenate dehydrogenase: PSHI2_15000.
Step 3: 3-(4-Hydroxyphenyl)pyruvate <=> L-Tyrosine. L-Tyrosine + 2-Oxoglutarate <=> 3-(4-Hydroxyphenyl)pyruvate + L-Glutamate (R00734, EC 2.6.1.57, 2.6.1.9). Catalysed by histidinol-phosphate aminotransferase: hisC1, hisC2; aromatic-amino-acid transaminase: aspC.

## Proline biosynthesis, glutamate => proline (module M00015, complete in this genome)
Step 1: L-Glutamate <=> L-Glutamyl 5-phosphate. ATP + L-Glutamate <=> ADP + L-Glutamyl 5-phosphate (R00239, EC 2.7.2.11). Catalysed by glutamate 5-kinase: PSHI2_02110.
Step 2: L-Glutamyl 5-phosphate <=> L-Glutamate 5-semialdehyde. L-Glutamate 5-semialdehyde + Orthophosphate + NADP+ <=> L-Glutamyl 5-phosphate + NADPH + H+ (R03313, EC 1.2.1.41). Catalysed by glutamate-5-semialdehyde dehydrogenase: proA (PSHI2_02570).
Step 3: L-Glutamate 5-semialdehyde <=> (S)-1-Pyrroline-5-carboxylate. L-Glutamate 5-semialdehyde <=> (S)-1-Pyrroline-5-carboxylate + H2O (R03314). Non-enzymatic.
Step 4: (S)-1-Pyrroline-5-carboxylate <=> L-Proline. L-Proline + NADP+ <=> (S)-1-Pyrroline-5-carboxylate + NADPH + H+ (R01251, EC 1.5.1.2). Catalysed by pyrroline-5-carboxylate reductase: proC (PSHI2_20510).

## Assimilatory nitrate reduction, nitrate => ammonia (module M00531, complete in this genome)
Step 1: Nitrate <=> Nitrite. Nitrite + Acceptor + H2O <=> Nitrate + Reduced acceptor (R00798, EC 1.7.99.-). Catalysed by assimilatory nitrate reductase catalytic subunit: PSHI2_17420.
Step 2: Nitrite <=> Ammonia. Ammonia + 3 NAD+ + 2 H2O <=> Nitrite + 3 NADH + 3 H+ (R00787, EC 1.7.1.4). Catalysed by nitrite reductase [NAD(P)H] small subunit: PSHI2_17430; nitrite reductase [NAD(P)H] large subunit: PSHI2_17440. Alternatively: Ammonia + 3 NADP+ + 2 H2O <=> Nitrite + 3 NADPH + 3 H+ (R00789, EC 1.7.1.4). Catalysed by nitrite reductase [NAD(P)H] small subunit: PSHI2_17430; nitrite reductase [NAD(P)H] large subunit: PSHI2_17440.

## Phosphatidylethanolamine (PE) biosynthesis, PA => PS => PE (module M00093, complete in this genome)
Step 1: Phosphatidate <=> CDP-diacylglycerol. CTP + Phosphatidate <=> Diphosphate + CDP-diacylglycerol (R01799, EC 2.7.7.41). Catalysed by phosphatidate cytidylyltransferase: PSHI2_12480.
Step 2: CDP-diacylglycerol <=> Phosphatidylserine. CDP-diacylglycerol + L-Serine <=> CMP + Phosphatidylserine (R01800, EC 2.7.8.8). Catalysed by CDP-diacylglycerol---serine O-phosphatidyltransferase: pssA (PSHI2_06390).
Step 3: Phosphatidylserine <=> Phosphatidylethanolamine. Phosphatidylserine <=> Phosphatidylethanolamine + CO2 (R02055, EC 4.1.1.65). Catalysed by phosphatidylserine decarboxylase: psd (PSHI2_06380).

## Arginine biosynthesis, ornithine => arginine (module M00844, complete in this genome)
Step 1: Carbamoyl phosphate + L-Ornithine <=> L-Citrulline. Carbamoyl phosphate + L-Ornithine <=> Orthophosphate + L-Citrulline (R01398, EC 2.1.3.3). Catalysed by ornithine carbamoyltransferase: argF (PSHI2_20190).
Step 2: L-Citrulline + L-Aspartate <=> N-(L-Arginino)succinate. ATP + L-Citrulline + L-Aspartate <=> AMP + Diphosphate + N-(L-Arginino)succinate (R01954, EC 6.3.4.5). Catalysed by argininosuccinate synthase: argG (PSHI2_20180).
Step 3: N-(L-Arginino)succinate <=> L-Arginine + Fumarate. N-(L-Arginino)succinate <=> Fumarate + L-Arginine (R01086, EC 4.3.2.1). Catalysed by argininosuccinate lyase: argH (PSHI2_05900).

## GDP-6-deoxy-Tal biosynthesis, GDP-Man => GDP-6-deoxy-Tal (module M01019, complete in this genome)
Step 1: GDP-mannose <=> GDP-4-dehydro-6-deoxy-D-mannose. Reaction R00888 (gmd), as in step 4 of module M01006.
Step 2: GDP-4-dehydro-6-deoxy-D-mannose <=> GDP-6-deoxy-D-talose. GDP-6-deoxy-D-talose + NAD+ <=> GDP-4-dehydro-6-deoxy-D-mannose + NADH + H+ (R03396, EC 1.1.1.135). Catalysed by GDP-6-deoxy-D-talose 4-dehydrogenase: PSHI2_02890. Alternatively: GDP-6-deoxy-D-talose + NADP+ <=> GDP-4-dehydro-6-deoxy-D-mannose + NADPH + H+ (R03398, EC 1.1.1.135). Catalysed by GDP-6-deoxy-D-talose 4-dehydrogenase: PSHI2_02890.

## Glutathione biosynthesis, glutamate => glutathione (module M00118, complete in this genome)
Step 1: L-Glutamate <=> gamma-L-Glutamyl-L-cysteine. ATP + L-Glutamate + L-Cysteine <=> ADP + Orthophosphate + gamma-L-Glutamyl-L-cysteine (R00894, EC 6.3.2.2). Catalysed by glutamate---cysteine ligase: gshA (PSHI2_22500).
Step 2: gamma-L-Glutamyl-L-cysteine <=> Glutathione. ATP + gamma-L-Glutamyl-L-cysteine + Glycine <=> ADP + Orthophosphate + Glutathione (R00497, EC 6.3.2.3). Catalysed by glutathione synthase: gshB (PSHI2_22490).

## Tetrahydrofolate biosynthesis, GTP => THF (module M00126, partly present)
Step 1: GTP <=> Formamidopyrimidine nucleoside triphosphate. Reaction R00428 (folE), as in step 1 of module M00988.
Step 2: Formamidopyrimidine nucleoside triphosphate <=> 2,5-Diaminopyrimidine nucleoside triphosphate. Reaction R05046 (folE), as in step 2 of module M00988.
Step 3: 2,5-Diaminopyrimidine nucleoside triphosphate <=> 2,5-Diamino-6-(5'-triphosphoryl-3',4'-trihydroxy-2'-oxopentyl)-amino-4-oxopyrimidine. Reaction R05048 (folE), as in step 3 of module M00988.
Step 4: 2,5-Diamino-6-(5'-triphosphoryl-3',4'-trihydroxy-2'-oxopentyl)-amino-4-oxopyrimidine <=> 7,8-Dihydroneopterin 3'-triphosphate. Reaction R04639 (folE), as in step 4 of module M00988.
Step 5: 7,8-Dihydroneopterin 3'-triphosphate <=> Dihydroneopterin phosphate. Reaction R04638. No gene is listed for this step.
Step 6: Dihydroneopterin phosphate <=> 7,8-Dihydroneopterin. Reaction R04621. No gene is listed for this step.
Step 7: 7,8-Dihydroneopterin <=> 6-(Hydroxymethyl)-7,8-dihydropterin. 7,8-Dihydroneopterin <=> Glycolaldehyde + 6-(Hydroxymethyl)-7,8-dihydropterin (R03504, EC 4.1.2.25). Catalysed by 7,8-dihydroneopterin aldolase/epimerase/oxygenase: folB (PSHI2_22860).
Step 8: 6-(Hydroxymethyl)-7,8-dihydropterin <=> 6-Hydroxymethyl-7,8-dihydropterin diphosphate. ATP + 6-(Hydroxymethyl)-7,8-dihydropterin <=> AMP + 6-Hydroxymethyl-7,8-dihydropterin diphosphate (R03503, EC 2.7.6.3). Catalysed by 2-amino-4-hydroxy-6-hydroxymethyldihydropteridine diphosphokinase: folK (PSHI2_20320).
Step 9: From the product of step 7: 6-(Hydroxymethyl)-7,8-dihydropterin <=> Dihydropteroate. 6-(Hydroxymethyl)-7,8-dihydropterin + 4-Aminobenzoate <=> Dihydropteroate + H2O (R03066, EC 2.5.1.15). Catalysed by dihydropteroate synthase: folP (PSHI2_06830).
Step 10: From the product of step 8: 6-Hydroxymethyl-7,8-dihydropterin diphosphate <=> Dihydropteroate. 6-Hydroxymethyl-7,8-dihydropterin diphosphate + 4-Aminobenzoate <=> Diphosphate + Dihydropteroate (R03067, EC 2.5.1.15). Catalysed by dihydropteroate synthase: folP.
Step 11: Dihydropteroate <=> Dihydrofolate. ATP + Dihydropteroate + L-Glutamate <=> ADP + Orthophosphate + Dihydrofolate (R02237, EC 6.3.2.12, 6.3.2.17). Catalysed by dihydrofolate synthase / folylpolyglutamate synthase: folC (PSHI2_12720).
Step 12: Dihydrofolate <=> Tetrahydrofolate. Tetrahydrofolate + NAD+ <=> Dihydrofolate + NADH + H+ (R00936, EC 1.5.1.3). Catalysed by dihydrofolate reductase: folA (PSHI2_14640). Alternatively: Tetrahydrofolate + NADP+ <=> Dihydrofolate + NADPH + H+ (R00939, EC 1.5.1.3). Catalysed by dihydrofolate reductase: folA.

## KDO2-lipid A biosynthesis, Raetz pathway, LpxL-LpxM type (module M00060, partly present)
Step 1: UDP-N-acetyl-alpha-D-glucosamine <=> UDP-3-O-(3-hydroxytetradecanoyl)-N-acetylglucosamine. (3R)-3-Hydroxytetradecanoyl-[acyl-carrier protein] + UDP-N-acetyl-alpha-D-glucosamine <=> Acyl-carrier protein + UDP-3-O-(3-hydroxytetradecanoyl)-N-acetylglucosamine (R04567, EC 2.3.1.129). Catalysed by UDP-N-acetylglucosamine acyltransferase: lpxA (PSHI2_12410).
Step 2: UDP-3-O-(3-hydroxytetradecanoyl)-N-acetylglucosamine <=> UDP-3-O-(3-hydroxytetradecanoyl)-D-glucosamine. UDP-3-O-(3-hydroxytetradecanoyl)-N-acetylglucosamine + H2O <=> UDP-3-O-(3-hydroxytetradecanoyl)-D-glucosamine + Acetate (R04587, EC 3.5.1.108). Catalysed by UDP-3-O-[3-hydroxymyristoyl] N-acetylglucosamine deacetylase: lpxC (PSHI2_01880).
Step 3: UDP-3-O-(3-hydroxytetradecanoyl)-D-glucosamine <=> UDP-2,3-bis(3-hydroxytetradecanoyl)glucosamine. UDP-3-O-(3-hydroxytetradecanoyl)-D-glucosamine + (3R)-3-Hydroxytetradecanoyl-[acyl-carrier protein] <=> UDP-2,3-bis(3-hydroxytetradecanoyl)glucosamine + Acyl-carrier protein (R04550, EC 2.3.1.191). Catalysed by UDP-3-O-[3-hydroxymyristoyl] glucosamine N-acyltransferase: lpxD (PSHI2_12430).
Step 4: UDP-2,3-bis(3-hydroxytetradecanoyl)glucosamine <=> Lipid X. UDP-2,3-bis(3-hydroxytetradecanoyl)glucosamine + H2O <=> UMP + Lipid X (R04549, EC 3.6.1.54). Catalysed by UDP-2,3-diacylglucosamine hydrolase: lpxH (PSHI2_16100).
Step 5: UDP-2,3-bis(3-hydroxytetradecanoyl)glucosamine + Lipid X <=> Lipid A disaccharide. UDP-2,3-bis(3-hydroxytetradecanoyl)glucosamine + Lipid X <=> UDP + Lipid A disaccharide (R04606, EC 2.4.1.182). Catalysed by lipid-A-disaccharide synthase: lpxB (PSHI2_12400).
Step 6: Lipid A disaccharide <=> 2,3,2'3'-Tetrakis(3-hydroxytetradecanoyl)-D-glucosaminyl-1,6-beta-D-glucosamine 1,4'-bisphosphate. ATP + Lipid A disaccharide <=> ADP + 2,3,2'3'-Tetrakis(3-hydroxytetradecanoyl)-D-glucosaminyl-1,6-beta-D-glucosamine 1,4'-bisphosphate (R04657, EC 2.7.1.130). Catalysed by tetraacyldisaccharide 4'-kinase: lpxK (PSHI2_03380).
Step 7: 2,3,2'3'-Tetrakis(3-hydroxytetradecanoyl)-D-glucosaminyl-1,6-beta-D-glucosamine 1,4'-bisphosphate <=> 3-Deoxy-D-manno-octulosonyl-lipid IV(A). 2,3,2'3'-Tetrakis(3-hydroxytetradecanoyl)-D-glucosaminyl-1,6-beta-D-glucosamine 1,4'-bisphosphate + CMP-3-deoxy-D-manno-octulosonate <=> 3-Deoxy-D-manno-octulosonyl-lipid IV(A) + CMP (R04658, EC 2.4.99.12). Catalysed by 3-deoxy-D-manno-octulosonic-acid transferase: kdtA (PSHI2_20620).
Step 8: 3-Deoxy-D-manno-octulosonyl-lipid IV(A) <=> KDO2-lipid IVA. 3-Deoxy-D-manno-octulosonyl-lipid IV(A) + CMP-3-deoxy-D-manno-octulosonate <=> KDO2-lipid IVA + CMP (R05074, EC 2.4.99.13). Catalysed by 3-deoxy-D-manno-octulosonic-acid transferase: kdtA.
Step 9: KDO2-lipid IVA <=> Lauroyl-KDO2-lipid IV(A). Dodecanoyl-[acyl-carrier protein] + KDO2-lipid IVA <=> Lauroyl-KDO2-lipid IV(A) + Acyl-carrier protein (R05146, EC 2.3.1.241). Catalysed by Kdo2-lipid IVA lauroyltransferase/acyltransferase: PSHI2_22980, PSHI2_22990.
Step 10: Lauroyl-KDO2-lipid IV(A) <=> KDO2-lipid A. Reaction R05075. No gene is listed for this step.

## Pimeloyl-ACP biosynthesis, BioC-BioH pathway, malonyl-ACP => pimeloyl-ACP (module M00572, partly present)
Step 1: Malonyl-[acyl-carrier protein] <=> Malonyl-[acp] methyl ester. S-Adenosyl-L-methionine + Malonyl-[acyl-carrier protein] <=> S-Adenosyl-L-homocysteine + Malonyl-[acp] methyl ester (R09543, EC 2.1.1.197). Catalysed by malonyl-CoA O-methyltransferase: bioC (PSHI2_22360).
Step 2: Malonyl-[acp] methyl ester <=> 3-Ketoglutaryl-[acp] methyl ester. Malonyl-[acp] methyl ester + Malonyl-[acyl-carrier protein] <=> 3-Ketoglutaryl-[acp] methyl ester + CO2 + Acyl-carrier protein (R10115, EC 2.3.1.179). Catalysed by 3-oxoacyl-[acyl-carrier-protein] synthase II: fabF.
Step 3: 3-Ketoglutaryl-[acp] methyl ester <=> 3-Hydroxyglutaryl-[acp] methyl ester. 3-Ketoglutaryl-[acp] methyl ester + NADPH + H+ <=> 3-Hydroxyglutaryl-[acp] methyl ester + NADP+ (R10116, EC 1.1.1.100). Catalysed by 3-oxoacyl-[acyl-carrier protein] reductase: PSHI2_02790, PSHI2_06290, PSHI2_10950, fabG.
Step 4: 3-Hydroxyglutaryl-[acp] methyl ester <=> Enoylglutaryl-[acp] methyl ester. 3-Hydroxyglutaryl-[acp] methyl ester <=> Enoylglutaryl-[acp] methyl ester + H2O (R10117, EC 4.2.1.59). Catalysed by 3-hydroxyacyl-[acyl-carrier-protein] dehydratase: fabZ.
Step 5: Enoylglutaryl-[acp] methyl ester <=> Glutaryl-[acp] methyl ester. Enoylglutaryl-[acp] methyl ester + NADPH + H+ <=> Glutaryl-[acp] methyl ester + NADP+ (R10118, EC 1.3.1.10). Catalysed by enoyl-[acyl-carrier protein] reductase I: fabI, PSHI2_16640.
Step 6: Glutaryl-[acp] methyl ester <=> 3-Ketopimeloyl-[acp] methyl ester. Glutaryl-[acp] methyl ester + Malonyl-[acyl-carrier protein] <=> 3-Ketopimeloyl-[acp] methyl ester + CO2 + Acyl-carrier protein (R10119, EC 2.3.1.179). Catalysed by 3-oxoacyl-[acyl-carrier-protein] synthase II: fabF.
Step 7: 3-Ketopimeloyl-[acp] methyl ester <=> 3-Hydroxypimeloyl-[acp] methyl ester. 3-Ketopimeloyl-[acp] methyl ester + NADPH + H+ <=> 3-Hydroxypimeloyl-[acp] methyl ester + NADP+ (R10120, EC 1.1.1.100). Catalysed by 3-oxoacyl-[acyl-carrier protein] reductase: PSHI2_02790, PSHI2_06290, PSHI2_10950, fabG.
Step 8: 3-Hydroxypimeloyl-[acp] methyl ester <=> Enoylpimeloyl-[acp] methyl ester. 3-Hydroxypimeloyl-[acp] methyl ester <=> Enoylpimeloyl-[acp] methyl ester + H2O (R10121, EC 4.2.1.59). Catalysed by 3-hydroxyacyl-[acyl-carrier-protein] dehydratase: fabZ.
Step 9: Enoylpimeloyl-[acp] methyl ester <=> Pimeloyl-[acyl-carrier protein] methyl ester. Enoylpimeloyl-[acp] methyl ester + NADPH + H+ <=> Pimeloyl-[acyl-carrier protein] methyl ester + NADP+ (R10122, EC 1.3.1.10). Catalysed by enoyl-[acyl-carrier protein] reductase I: fabI, PSHI2_16640.
Step 10: Pimeloyl-[acyl-carrier protein] methyl ester <=> Pimeloyl-[acyl-carrier protein]. Reaction R09725. No gene is listed for this step.

## Riboflavin biosynthesis, plants and bacteria, GTP => riboflavin/FMN/FAD (module M00125, partly present)
Step 1: GTP <=> 2,5-Diamino-6-(5-phospho-D-ribosylamino)pyrimidin-4(3H)-one. GTP + 4 H2O <=> Formate + 2,5-Diamino-6-(5-phospho-D-ribosylamino)pyrimidin-4(3H)-one + 2 Orthophosphate (R00425, EC 3.5.4.25). Catalysed by GTP cyclohydrolase II: PSHI2_05130; 3,4-dihydroxy 2-butanone 4-phosphate synthase / GTP cyclohydrolase II: ribBA (PSHI2_03230).
Step 2: 2,5-Diamino-6-(5-phospho-D-ribosylamino)pyrimidin-4(3H)-one <=> 5-Amino-6-(5'-phosphoribosylamino)uracil. 2,5-Diamino-6-(5-phospho-D-ribosylamino)pyrimidin-4(3H)-one + H2O <=> 5-Amino-6-(5'-phosphoribosylamino)uracil + Ammonia (R03459, EC 3.5.4.26). Catalysed by diaminohydroxyphosphoribosylaminopyrimidine deaminase / 5-amino-6-(5-phosphoribosylamino)uracil reductase: ribD (PSHI2_03250).
Step 3: 5-Amino-6-(5'-phosphoribosylamino)uracil <=> 5-Amino-6-(5'-phospho-D-ribitylamino)uracil. 5-Amino-6-(5'-phospho-D-ribitylamino)uracil + NADP+ <=> 5-Amino-6-(5'-phosphoribosylamino)uracil + NADPH + H+ (R03458, EC 1.1.1.193). Catalysed by diaminohydroxyphosphoribosylaminopyrimidine deaminase / 5-amino-6-(5-phosphoribosylamino)uracil reductase: ribD.
Step 4: 5-Amino-6-(5'-phospho-D-ribitylamino)uracil <=> 5-Amino-6-(1-D-ribitylamino)uracil. Reaction R07280. No gene is listed for this step.
Step 5: New starting compound: D-Ribulose 5-phosphate <=> L-3,4-Dihydroxybutan-2-one 4-phosphate. D-Ribulose 5-phosphate <=> L-3,4-Dihydroxybutan-2-one 4-phosphate + Formate (R07281, EC 4.1.99.12). Catalysed by 3,4-dihydroxy 2-butanone 4-phosphate synthase / GTP cyclohydrolase II: ribBA.
Step 6: 5-Amino-6-(1-D-ribitylamino)uracil + L-3,4-Dihydroxybutan-2-one 4-phosphate <=> 6,7-Dimethyl-8-(D-ribityl)lumazine. 5-Amino-6-(1-D-ribitylamino)uracil + L-3,4-Dihydroxybutan-2-one 4-phosphate <=> 6,7-Dimethyl-8-(D-ribityl)lumazine + 2 H2O + Orthophosphate (R04457, EC 2.5.1.78). Catalysed by 6,7-dimethyl-8-ribityllumazine synthase: ribH (PSHI2_03220).
Step 7: 6,7-Dimethyl-8-(D-ribityl)lumazine <=> Riboflavin. 2 6,7-Dimethyl-8-(D-ribityl)lumazine <=> Riboflavin + 5-Amino-6-(1-D-ribitylamino)uracil (R00066, EC 2.5.1.9). Catalysed by riboflavin synthase: ribE (PSHI2_03240).
Step 8: Riboflavin <=> FMN. ATP + Riboflavin <=> ADP + FMN (R00549, EC 2.7.1.26). Catalysed by riboflavin kinase / FMN adenylyltransferase: PSHI2_20060.
Step 9: FMN <=> FAD. ATP + FMN <=> Diphosphate + FAD (R00161, EC 2.7.7.2). Catalysed by riboflavin kinase / FMN adenylyltransferase: PSHI2_20060.

## Glycolysis (Embden-Meyerhof pathway), glucose => pyruvate (module M00001, partly present)
Step 1: alpha-D-Glucose <=> alpha-D-Glucose 6-phosphate. Reaction R01786 or R02189 or R09085. No gene is listed for this step.
Step 2: alpha-D-Glucose 6-phosphate <=> D-Fructose 6-phosphate (R13199, EC 5.3.1.9). Catalysed by glucose-6-phosphate isomerase: pgi (PSHI2_17140).
Step 3: D-Fructose 6-phosphate <=> D-Fructose 1,6-bisphosphate. Reaction R00756 or R05805. No gene is listed for this step.
Step 4: D-Fructose 1,6-bisphosphate <=> Glycerone phosphate + D-Glyceraldehyde 3-phosphate. Reaction R01068 (cbbA), as in step 7 of module M00003.
Step 5: Glycerone phosphate <=> D-Glyceraldehyde 3-phosphate. Reaction R01015 (tpiA), as in step 6 of module M00003.
Step 6: D-Glyceraldehyde 3-phosphate <=> 3-Phospho-D-glyceroyl phosphate. Reaction R01061 (gapA), as in step 5 of module M00003.
Step 7: 3-Phospho-D-glyceroyl phosphate <=> 3-Phospho-D-glycerate. Reaction R01512 (pgk), as in step 4 of module M00003.
Step 8: 3-Phospho-D-glycerate <=> 2-Phospho-D-glycerate. Reaction R01518 (PSHI2_04120, gpmA, PSHI2_21720), as in step 3 of module M00003.
Step 9: 2-Phospho-D-glycerate <=> Phosphoenolpyruvate. Reaction R00658 (eno), as in step 2 of module M00003.
Step 10: Phosphoenolpyruvate <=> Pyruvate. ATP + Pyruvate <=> ADP + Phosphoenolpyruvate (R00200, EC 2.7.1.40). Catalysed by pyruvate kinase: pyk (PSHI2_20900).

## Ubiquinone biosynthesis, prokaryotes, chorismate (+ polyprenyl-PP) => ubiquinol (module M00117, partly present)
Step 1: Chorismate <=> 4-Hydroxybenzoate. Reaction R01302. No gene is listed for this step.
Step 2: 4-Hydroxybenzoate + all-trans-Polyprenyl diphosphate <=> 4-Hydroxy-3-polyprenylbenzoate. all-trans-Polyprenyl diphosphate + 4-Hydroxybenzoate <=> 4-Hydroxy-3-polyprenylbenzoate + Diphosphate (R05000, EC 2.5.1.39). Catalysed by 4-hydroxybenzoate polyprenyltransferase: ubiA (PSHI2_20520).
Step 3: 4-Hydroxy-3-polyprenylbenzoate <=> 2-Polyprenylphenol. 2-Polyprenylphenol + CO2 <=> 4-Hydroxy-3-polyprenylbenzoate (R04985, EC 4.1.1.98). Catalysed by flavin prenyltransferase: ubiX (PSHI2_13790).
Step 4: 2-Polyprenylphenol <=> 2-Polyprenyl-6-hydroxyphenol. 2-Polyprenylphenol + NADPH + H+ + Oxygen <=> 2-Polyprenyl-6-hydroxyphenol + NADP+ + H2O (R08768, EC 1.14.13.240). Catalysed by 2-polyprenylphenol 6-hydroxylase: PSHI2_01570.
Step 5: 2-Polyprenyl-6-hydroxyphenol <=> 2-Polyprenyl-6-methoxyphenol. 2-Polyprenyl-6-hydroxyphenol + S-Adenosyl-L-methionine <=> 2-Polyprenyl-6-methoxyphenol + S-Adenosyl-L-homocysteine (R08769, EC 2.1.1.222). Catalysed by 2-polyprenyl-6-hydroxyphenyl methylase / 3-demethylubiquinone-9 3-methyltransferase: ubiG (PSHI2_15060).
Step 6: 2-Polyprenyl-6-methoxyphenol <=> 2-Methoxy-6-all-trans-polyprenyl-1,4-benzoquinol. 2-Polyprenyl-6-methoxyphenol + Oxygen <=> 2-Methoxy-6-all-trans-polyprenyl-1,4-benzoquinol + H2O (R12658, EC 1.14.13.-). Catalysed by 2-octaprenyl-6-methoxyphenol hydroxylase: PSHI2_21650.
Step 7: 2-Methoxy-6-all-trans-polyprenyl-1,4-benzoquinol <=> 5-Methoxy-2-methyl-3-(all-trans-polyprenyl)benzene-1,4-diol. S-Adenosyl-L-methionine + 2-Methoxy-6-all-trans-polyprenyl-1,4-benzoquinol <=> S-Adenosyl-L-homocysteine + 5-Methoxy-2-methyl-3-(all-trans-polyprenyl)benzene-1,4-diol (R09737, EC 2.1.1.201). Catalysed by demethylmenaquinone methyltransferase / 2-methoxy-6-polyprenyl-1,4-benzoquinol methylase: ubiE (PSHI2_21880).
Step 8: 5-Methoxy-2-methyl-3-(all-trans-polyprenyl)benzene-1,4-diol <=> 3-Demethylubiquinol. 5-Methoxy-2-methyl-3-(all-trans-polyprenyl)benzene-1,4-diol + Reduced acceptor + Oxygen <=> 3-Demethylubiquinol + Acceptor + H2O (R12067, EC 1.14.99.60). Catalysed by 3-demethoxyubiquinol 3-hydroxylase: coq7 (PSHI2_01710).
Step 9: 3-Demethylubiquinol <=> Ubiquinol. S-Adenosyl-L-methionine + 3-Demethylubiquinol <=> S-Adenosyl-L-homocysteine + Ubiquinol (R12657, EC 2.1.1.64). Catalysed by 2-polyprenyl-6-hydroxyphenyl methylase / 3-demethylubiquinone-9 3-methyltransferase: ubiG.

## Methionine biosynthesis, aspartate => homoserine => methionine (module M00017, partly present)
Step 1: L-Aspartate <=> 4-Phospho-L-aspartate. Reaction R00480 (PSHI2_16030), as in step 1 of module M00016.
Step 2: 4-Phospho-L-aspartate <=> L-Aspartate 4-semialdehyde. Reaction R02291 (asd), as in step 2 of module M00016.
Step 3: L-Aspartate 4-semialdehyde <=> L-Homoserine. Reaction R01773 (hom), as in step 3 of module M00018. Alternatively: Reaction R01775 (hom), as in step 3 of module M00018.
Step 4: L-Homoserine <=> O-Succinyl-L-homoserine. Succinyl-CoA + L-Homoserine <=> CoA + O-Succinyl-L-homoserine (R01777, EC 2.3.1.46). Catalysed by homoserine O-acetyltransferase/O-succinyltransferase: metX (PSHI2_23060).
Step 5: O-Succinyl-L-homoserine <=> L-Cystathionine. Reaction R03260. No gene is listed for this step.
Step 6: From the product of step 3: L-Homoserine <=> O-Phospho-L-homoserine. Reaction R01771 (thrB), as in step 4 of module M00018.
Step 7: O-Phospho-L-homoserine <=> L-Cystathionine. Reaction R13363. No gene is listed for this step.
Step 8: L-Cystathionine <=> L-Homocysteine. L-Cystathionine + H2O <=> L-Homocysteine + Ammonia + Pyruvate (R01286, EC 4.4.1.13). Catalysed by cysteine-S-conjugate beta-lyase: PSHI2_16660.
Step 9: L-Homocysteine <=> L-Methionine. 5-Methyltetrahydrofolate + L-Homocysteine <=> Tetrahydrofolate + L-Methionine (R00946, EC 2.1.1.13). Catalysed by 5-methyltetrahydrofolate--homocysteine methyltransferase: metH1 (PSHI2_22760), metH2 (PSHI2_22770).

## C5 isoprenoid biosynthesis, non-mevalonate pathway (module M00096, partly present)
Step 1: D-Glyceraldehyde 3-phosphate + Pyruvate <=> 1-Deoxy-D-xylulose 5-phosphate. Pyruvate + D-Glyceraldehyde 3-phosphate <=> 1-Deoxy-D-xylulose 5-phosphate + CO2 (R05636, EC 2.2.1.7). Catalysed by 1-deoxy-D-xylulose-5-phosphate synthase: dxs_1 (PSHI2_19010), dxs_2 (PSHI2_19730).
Step 2: 1-Deoxy-D-xylulose 5-phosphate <=> 2-C-Methyl-D-erythritol 4-phosphate. 2-C-Methyl-D-erythritol 4-phosphate + NADP+ <=> 1-Deoxy-D-xylulose 5-phosphate + NADPH + H+ (R05688, EC 1.1.1.267). Catalysed by 1-deoxy-D-xylulose-5-phosphate reductoisomerase: dxr (PSHI2_12470).
Step 3: 2-C-Methyl-D-erythritol 4-phosphate <=> 4-(Cytidine 5'-diphospho)-2-C-methyl-D-erythritol. 2-C-Methyl-D-erythritol 4-phosphate + CTP <=> 4-(Cytidine 5'-diphospho)-2-C-methyl-D-erythritol + Diphosphate (R05633, EC 2.7.7.60). Catalysed by 2-C-methyl-D-erythritol 4-phosphate cytidylyltransferase / 2-C-methyl-D-erythritol 2,4-cyclodiphosphate synthase: ispDF (PSHI2_11700).
Step 4: 4-(Cytidine 5'-diphospho)-2-C-methyl-D-erythritol <=> 2-Phospho-4-(cytidine 5'-diphospho)-2-C-methyl-D-erythritol. 4-(Cytidine 5'-diphospho)-2-C-methyl-D-erythritol + ATP <=> 2-Phospho-4-(cytidine 5'-diphospho)-2-C-methyl-D-erythritol + ADP (R05634, EC 2.7.1.148). Catalysed by 4-diphosphocytidyl-2-C-methyl-D-erythritol kinase: ispE (PSHI2_22110).
Step 5: 2-Phospho-4-(cytidine 5'-diphospho)-2-C-methyl-D-erythritol <=> 2-C-Methyl-D-erythritol 2,4-cyclodiphosphate. 2-Phospho-4-(cytidine 5'-diphospho)-2-C-methyl-D-erythritol <=> 2-C-Methyl-D-erythritol 2,4-cyclodiphosphate + CMP (R05637, EC 4.6.1.12). Catalysed by 2-C-methyl-D-erythritol 4-phosphate cytidylyltransferase / 2-C-methyl-D-erythritol 2,4-cyclodiphosphate synthase: ispDF.
Step 6: 2-C-Methyl-D-erythritol 2,4-cyclodiphosphate <=> 1-Hydroxy-2-methyl-2-butenyl 4-diphosphate. 2-C-Methyl-D-erythritol 2,4-cyclodiphosphate + 2 Reduced ferredoxin <=> 1-Hydroxy-2-methyl-2-butenyl 4-diphosphate + H2O + 2 Oxidized ferredoxin (R08689, EC 1.17.7.1). Catalysed by (E)-4-hydroxy-3-methylbut-2-enyl-diphosphate synthase: ispG (PSHI2_09810). Alternatively: 1-Hydroxy-2-methyl-2-butenyl 4-diphosphate + H2O + Oxidized flavodoxin <=> 2-C-Methyl-D-erythritol 2,4-cyclodiphosphate + Reduced flavodoxin (R10859, EC 1.17.7.3). Catalysed by (E)-4-hydroxy-3-methylbut-2-enyl-diphosphate synthase: ispG.
Step 7: 1-Hydroxy-2-methyl-2-butenyl 4-diphosphate <=> Isopentenyl diphosphate. 1-Hydroxy-2-methyl-2-butenyl 4-diphosphate + 2 Reduced ferredoxin + 2 H+ <=> Isopentenyl diphosphate + 2 Oxidized ferredoxin + H2O (R05884, EC 1.17.7.4). Catalysed by 4-hydroxy-3-methylbut-2-en-1-yl diphosphate reductase: ispH1 (PSHI2_19080), ispH2 (PSHI2_19980).
Step 8: Isopentenyl diphosphate <=> Dimethylallyl diphosphate. Reaction R01123. No gene is listed for this step.

## De novo pyrimidine biosynthesis, glutamine (+ PRPP) => UMP (module M00051, partly present)
Step 1: L-Glutamine <=> Carbamoyl phosphate. 2 ATP + L-Glutamine + HCO3- + H2O <=> 2 ADP + Orthophosphate + L-Glutamate + Carbamoyl phosphate (R00575, EC 6.3.5.5). Catalysed by carbamoyl-phosphate synthase large subunit: carB (PSHI2_06770); carbamoyl-phosphate synthase small subunit: carA (PSHI2_06760).
Step 2: Carbamoyl phosphate <=> N-Carbamoyl-L-aspartate. Carbamoyl phosphate + L-Aspartate <=> Orthophosphate + N-Carbamoyl-L-aspartate (R01397, EC 2.1.3.2). Catalysed by aspartate carbamoyltransferase catalytic subunit: pyrB (PSHI2_02730).
Step 3: N-Carbamoyl-L-aspartate <=> (S)-Dihydroorotate. (S)-Dihydroorotate + H2O <=> N-Carbamoyl-L-aspartate (R01993, EC 3.5.2.3). Catalysed by dihydroorotase: pyrC (PSHI2_21800).
Step 4: (S)-Dihydroorotate <=> Orotate. (S)-Dihydroorotate + Quinone <=> Orotate + Hydroquinone (R01868, EC 1.3.5.2). Catalysed by dihydroorotate dehydrogenase: pyrD (PSHI2_10340).
